Phosphonate and phosphinate metabolism in Enterococcus hirae (strain ATCC 9790 / DSM 20160 / JCM 8729 / LMG 6399 / NBRC 3181 / NCIMB 6459 / NCDO 1258)
Subsystem of Path2Models BMID000000142748, a genome-scale metabolic model of Enterococcus hirae (strain ATCC 9790 / DSM 20160 / JCM 8729 / LMG 6399 / NBRC 3181 / NCIMB 6459 / NCDO 1258). It holds 2 reactions and 2 genes.
The model assigns no subsystems; reactions are grouped by the KEGG pathway of their KEGG reaction, so a group may be only a fragment of its pathway. Arrows are two-way because the pipeline did not curate directions.

- H2O + hydrogen phosphonatoacetate(2-) ⇌ H(+) + acetate + phosphate in the intracellular. Phosphonoacetate phosphonohydrolase (EC 3.11.1.2), encoded by EHR_07535. KEGG R00318.
- H(+) + CoA + N-acetyl demethylphosphinothricin ⇌ acetyl-CoA(4-) + demethyl-phosphinothricin in the intracellular. acetyl-CoA:demethylphosphinothricin N-acetyltransferase (EC 2.3.1.-), encoded by EHR_09320. KEGG R08871.